Cardiolipin Biosynthesis CL(12:0/18:0/i-21:0/23:0) (SMP0191224)

Organism: Homo sapiens
Category: Metabolite Pathway / Metabolic

Description
Cardiolipin (CL) is an important component of the inner mitochondrial membrane where it constitutes about 20% of the total lipid composition. It is essential for the optimal function of numerous enzymes that are involved in mitochondrial energy metabolism (Wikipedia). Cardiolipin biosynthesis occurs mainly in the mitochondria, but there also exists an alternative synthesis route for CDP-diacylglycerol that takes place in the endoplasmic reticulum. This second route may supplement this pathway. All membrane-localized enzymes are coloured dark green in the image. First, dihydroxyacetone phosphate (or glycerone phosphate) from glycolysis is used by the cytosolic enzyme glycerol-3-phosphate dehydrogenase [NAD(+)] to synthesize sn-glycerol 3-phosphate. Second, the mitochondrial outer membrane enzyme glycerol-3-phosphate acyltransferase esterifies an acyl-group to the sn-1 position of sn-glycerol 3-phosphate to form 1-acyl-sn-glycerol 3-phosphate (lysophosphatidic acid or LPA). Third, the enzyme 1-acyl-sn-glycerol-3-phosphate acyltransferase converts LPA into phosphatidic acid (PA or 1,2-diacyl-sn-glycerol 3-phosphate) by esterifying an acyl-group to the sn-2 position of the glycerol backbone. PA is then transferred to the inner mitochondrial membrane to continue cardiolipin synthesis. Fourth, magnesium-dependent phosphatidate cytidylyltransferase catalyzes the conversion of PA into CDP-diacylglycerol. Fifth, CDP-diacylglycerol--glycerol-3-phosphate 3-phosphatidyltransferase synthesizes phosphatidylglycerophosphate (PGP). Sixth, phosphatidylglycerophosphatase and protein-tyrosine phosphatase dephosphorylates PGP to form phosphatidylglycerol (PG). Last, cardiolipin synthase catalyzes the synthesis of cardiolipin by transferring a phosphatidyl group from a second CDP-diacylglycerol to PG. It requires a divalent metal cation cofactor.

References
PMID 16678169, PMID 21173190, PMID 22409430, PMID 16460752, PMID 24549054, PMID 7772607, PMID 14702039, PMID 17974005